Nucleotides in an organism or community that the file does not name
Subsystem of Automatically generated model for Zebrafish-Full-dko - Zebrafish-Full-dko (SimonLammmm/ad-pd-retinoid), a genome-scale metabolic model of an organism or community that the file does not name. It holds 24 reactions.
The model file names no subsystems; reactions are grouped by the subsystem or pathway that their identifiers have in BiGG, VMH, KEGG or MetaCyc, so a group may be only a fragment of its pathway.

1. UDP phosphohydrolase [plasma membrane], EC 3.6.1.6, 3.6.1.5
   H2O + UDP -> Phosphate + H+ + UMP  (extracellular space)
   KEGG R00155

2. Uridine 5'-monophosphate phosphohydrolase [plasma membrane], EC 3.1.3.5
   H2O + UMP -> Phosphate + Uridine  (extracellular space)
   KEGG R00963

3. ATP:UDP phosphotransferase [mitochondria], EC 2.7.4.6
   ATP + UDP <-> ADP + UTP  (mitochondrial matrix)
   KEGG R00156

4. UTP phosphohydrolase [plasma membrane], EC 3.6.1.5
   H2O + UTP -> Phosphate + UDP  (extracellular space)
   KEGG R00159

5. AMP aminohydrolase [cytosol], EC 3.5.4.6
   H2O + AMP -> Ammonia + IMP  (cytoplasm)
   KEGG R00181

6. Adenosine 5'-monophosphate phosphohydrolase [plasma membrane], EC 3.1.3.5
   H2O + AMP -> Phosphate + Adenosine  (extracellular space)
   KEGG R00183

7. GDP phosphohydrolase [plasma membrane], EC 3.6.1.6, 3.6.1.5
   H2O + GDP -> Phosphate + GMP  (extracellular space)
   KEGG R00328

8. Guanosine 5'-monophosphate phosphohydrolase [plasma membrane], EC 3.1.3.5
   H2O + GMP -> Phosphate + Guanosine  (extracellular space)
   KEGG R01227

9. ATP:GDP phosphotransferase [mitochondria], EC 2.7.4.6
   ATP + GDP <-> ADP + GTP  (mitochondrial matrix)
   KEGG R00330

10. GTP phosphohydrolase [plasma membrane], EC 3.6.1.5
   H2O + GTP -> Phosphate + GDP  (extracellular space)
   KEGG R00335

11. 3'-Phospho-5'-adenylyl sulfate 3'-phosphohydrolase [cytosol], EC 3.1.3.7
   H2O + 3'-Phosphoadenylyl sulfate -> Phosphate + Adenosine 5'-phosphosulfate  (cytoplasm)
   KEGG R00508

12. Cytidine-5'-monophosphate phosphohydrolase [plasma membrane], EC 3.1.3.5
   H2O + CMP -> Phosphate + Cytidine  (extracellular space)
   KEGG R00511

13. ATP:CMP phosphotransferase [mitochondria], EC 2.7.4.14
   ATP + CMP <-> ADP + CDP  (mitochondrial matrix)
   KEGG R00512

14. ATP:CDP phosphotransferase [mitochondria], EC 2.7.4.6
   ATP + CDP <-> ADP + CTP  (mitochondrial matrix)
   KEGG R00570

15. ATP:IDP phosphotransferase [mitochondria], EC 2.7.4.6
   ATP + IDP <-> ADP + ITP  (mitochondrial matrix)
   KEGG R00722

16. ATP:dADP phosphotransferase [mitochondria], EC 2.7.4.6
   ATP + DADP <-> ADP + DATP  (mitochondrial matrix)
   KEGG R01137

17. ATP:dGDP phosphotransferase [mitochondria], EC 2.7.4.6
   ATP + DGDP <-> ADP + DGTP  (mitochondrial matrix)
   KEGG R01857

18. ATP:deoxyguanosine 5'-phosphotransferase [mitochondria], EC 2.7.1.113
   ATP + Deoxyguanosine -> ADP + DGMP  (mitochondrial matrix)
   KEGG R01967

19. ATP:dTDP phosphotransferase [mitochondria], EC 2.7.4.6
   ATP + DTDP <-> ADP + DTTP  (mitochondrial matrix)
   KEGG R02093

20. ATP:dCDP phosphotransferase [mitochondria], EC 2.7.4.6
   ATP + DCDP <-> ADP + DCTP  (mitochondrial matrix)
   KEGG R02326

21. ATP:dUDP phosphotransferase [mitochondria], EC 2.7.4.6
   ATP + DUDP <-> ADP + DUTP  (mitochondrial matrix)
   KEGG R02331

22. ATP:dIDP phosphotransferase [cytosol], EC 2.7.4.6
   ATP + DIDP <-> ADP + DITP  (cytoplasm)
   KEGG R03530

23. ATP:dIDP phosphotransferase [mitochondria], EC 2.7.4.6
   ATP + DIDP <-> ADP + DITP  (mitochondrial matrix)
   KEGG R03530

24. ATP:cytidine 5'-phosphotransferase [cytosol], EC 2.7.1.48
   ATP + Cytidine -> ADP + CMP  (mitochondrial matrix)
   KEGG R00513